Path2Models BMID000000142452: Inositol phosphate metabolism
Organism: Paenibacillus mucilaginosus K02
13 reactions and 12 genes.
The model assigns no subsystems; reactions are grouped by the KEGG pathway of their KEGG reaction, so a group may be only a fragment of its pathway. Arrows are two-way because the pipeline did not curate directions.

1. D-glyceraldehyde-3-phosphate aldose-ketose-isomerase (MNXR5115_i), EC 5.3.1.1
   glycerone phosphate <-> D-glyceraldehyde 3-phosphate  (intracellular)
   Genes: B2K_01015

2. 1D-myo-Inositol 3-phosphate phosphohydrolase (MNXR3546_i), EC 3.1.3.25
   H2O + 1D-myo-inositol 3-phosphate(2-) <-> myo-inositol + phosphate  (intracellular)
   Genes: B2K_02530 or B2K_11335 or B2K_14545

3. myo-Inositol:NAD+ 2-oxidoreductase (MNXR3109_i), EC 1.1.1.18
   H(+) + NADH(2-) + 2,4,6/3,5-pentahydroxycyclohexanone <-> myo-inositol + NAD(+)  (intracellular)
   Genes: B2K_29175

4. 1D-myo-Inositol 4-phosphate phosphohydrolase (MNXR3547_i), EC 3.1.3.25
   H2O + 1D-myo-inositol 4-phosphate(2-) <-> myo-inositol + phosphate  (intracellular)
   Genes: B2K_02530 or B2K_11335 or B2K_14545

5. 1D-myo-Inositol 1-phosphate phosphohydrolase (MNXR3542_i), EC 3.1.3.25
   H2O + 1D-myo-inositol 1-phosphate(2-) <-> myo-inositol + phosphate  (intracellular)
   Genes: B2K_02530 or B2K_11335 or B2K_14545

6. 3-Oxopropanoate:NAD+ oxidoreductase (decarboxylating, CoA-acetylating) (MNXR3607_i), EC 1.2.1.-, 1.2.1.18, 1.2.1.27
   CoA + 3-oxopropanoate + NAD(+) <-> NADH(2-) + CO(2) + acetyl-CoA(4-)  (intracellular)
   Genes: B2K_29185

7. 3-Oxopropanoate:NADP+ oxidoreductase (decarboxylating, CoA-acetylating) (MNXR5704_i), EC 1.2.1.-, 1.2.1.18
   CO(2) + acetyl-CoA(4-) + NADPH <-> CoA + 3-oxopropanoate + NADP(+)  (intracellular)
   Genes: B2K_29185

8. D-chiro-inositol:NAD+ oxidoreductase (MNXR36685_i), EC 1.1.1.18, 1.1.1.n6
   H(+) + NADH(2-) + 2D-2,3,5/4,6-pentahydroxycyclohexanone <-> 1D-chiro-inositol + NAD(+)  (intracellular)
   Genes: B2K_29175

9. myo-Inositol-hexakisphosphate 3-phosphohydrolase (MNXR6355_i), EC 3.1.3.62, 3.1.3.8
   H2O + 1D-myo-inositol hexakisphosphate <-> 1D-myo-inositol 1,2,4,5,6-pentakisphosphate(10-) + phosphate  (intracellular)
   Genes: B2K_04010

10. 2,4,6/3,5-Pentahydroxycyclohexanone hydro-lyase (MNXR57735_i), EC 4.2.1.44
   H(+) + 3D-3,5/4-trihydroxycyclohexane-1,2-dione + H2O <-> 2,4,6/3,5-pentahydroxycyclohexanone  (intracellular)
   Genes: B2K_29195

11. 3D-(3,5/4)-Trihydroxycyclohexane-1,2-dione acylhydrolase (decyclizing) (MNXR60863_i), EC 3.7.1.-, 3.7.1.n2
   H(+) + 3D-3,5/4-trihydroxycyclohexane-1,2-dione + H2O <-> H(+) + 5-deoxy-D-glucuronate  (intracellular)
   Genes: B2K_29200

12. 5-Deoxy-glucuranate isomerase (MNXR18179_i), EC 5.3.1.-, 5.3.1.n1
   5-dehydro-2-deoxy-D-gluconate <-> 5-deoxy-D-glucuronate  (intracellular)
   Genes: B2K_11305

13. ATP:5-dehydro-2-deoxy-D-gluconate 6-phosphotransferase (MNXR8291_i), EC 2.7.1.92
   H(+) + 6-phosphonato-5-dehydro-2-deoxy-D-gluconate(3-) + ADP <-> 5-dehydro-2-deoxy-D-gluconate + ATP  (intracellular)
   Genes: B2K_11310 or B2K_29190

Genes: B2K_01015, B2K_29185, B2K_02530, B2K_11335, B2K_14545, B2K_29175, B2K_04010, B2K_29195, B2K_29200, B2K_11305, B2K_11310, B2K_29190